guanosine nucleotides degradation III in an organism or community that the file does not name
Subsystem of output_orthofinder_from_HS (PaulineGHG/aucomana), a genome-scale metabolic model of an organism or community that the file does not name. It holds 4 reactions and 9 genes.

- GMP + H2O -> guanosine + phosphate in the cytosol. multifunctional protein SurE, encoded by (EC042_2532) or (EC042_0520) or (EC042_2938) or (EC042_4870).
- guanosine + phosphate <-> guanine + α-D-ribose-1-phosphate in the cytosol. purine nucleoside phosphorylase, encoded by EC042_4881.
- H+ + H2O + guanine -> ammonium + xanthine in the cytosol. guanine deaminase, encoded by EC042_3095.
- xanthine + H2O + NAD+ <-> urate + NADH + H+ in the cytosol. xanthine dehydrogenase, iron-sulfur binding subunit, encoded by (EC042_3077) or (EC042_3078) or (EC042_3079).